Pathway: Nucleotide metabolism - Paraburkholderia edwinii
KEGG pathway pew01232
Organism: Paraburkholderia edwinii (Prokaryotes > Bacteria > Betaproteobacteria > Paraburkholderia)
Genes are placed on KEGG's reference pathway by orthology. The organism may not use every step.
Class: Pathway map

Deoxyribonucleotide biosynthesis, ADP/GDP/CDP/UDP => dATP/dGTP/dCTP/dUTP (module M00053, complete in this genome):
Step 1: ADP => dADP. dADP + Thioredoxin disulfide + H2O <=> Thioredoxin + ADP (R02017, EC 1.17.4.1). Catalysed by ribonucleoside-diphosphate reductase alpha chain: KZJ38_04050, KZJ38_31010; ribonucleoside-diphosphate reductase beta chain: KZJ38_04055.
Step 2: dADP <=> dATP. ATP + dADP <=> ADP + dATP (R01137, EC 2.7.4.6). Catalysed by nucleoside-diphosphate kinase: ndk (KZJ38_14010).
Step 3: New starting compound: GDP => dGDP. dGDP + Thioredoxin disulfide + H2O <=> GDP + Thioredoxin (R02019, EC 1.17.4.1). Catalysed by ribonucleoside-diphosphate reductase alpha chain: KZJ38_04050, KZJ38_31010; ribonucleoside-diphosphate reductase beta chain: KZJ38_04055.
Step 4: dGDP <=> dGTP. ATP + dGDP <=> ADP + dGTP (R01857, EC 2.7.4.6). Catalysed by nucleoside-diphosphate kinase: ndk.
Step 5: New starting compound: CDP => dCDP. dCDP + Thioredoxin disulfide + H2O <=> Thioredoxin + CDP (R02024, EC 1.17.4.1). Catalysed by ribonucleoside-diphosphate reductase alpha chain: KZJ38_04050, KZJ38_31010; ribonucleoside-diphosphate reductase beta chain: KZJ38_04055.
Step 6: dCDP <=> dCTP. ATP + dCDP <=> ADP + dCTP (R02326, EC 2.7.4.6). Catalysed by nucleoside-diphosphate kinase: ndk.
Step 7: New starting compound: UDP <=> dUDP. dUDP + Thioredoxin disulfide + H2O <=> Thioredoxin + UDP (R02018, EC 1.17.4.1). Catalysed by ribonucleoside-diphosphate reductase alpha chain: KZJ38_04050, KZJ38_31010; ribonucleoside-diphosphate reductase beta chain: KZJ38_04055.
Step 8: dUDP <=> dUTP. ATP + dUDP <=> ADP + dUTP (R02331, EC 2.7.4.6). Catalysed by nucleoside-diphosphate kinase: ndk.

Pyrimidine deoxyribonucleotide biosynthesis, UDP => dTTP (module M00938, complete in this genome):
Step 1: UDP <=> dUDP. Reaction R02018 (KZJ38_04050, KZJ38_31010, KZJ38_04055), as in step 7 of module M00053.
Step 2: dUDP <=> dUTP. Reaction R02331 (ndk), as in step 8 of module M00053.
Step 3: dUTP => dUMP. dUTP + H2O <=> dUMP + Diphosphate (R02100, EC 3.6.1.23). Catalysed by dUTP diphosphatase: dut (KZJ38_19615).
Step 4: dUMP => dTMP. dUMP + 5,10-Methylenetetrahydrofolate <=> Dihydrofolate + dTMP (R02101, EC 2.1.1.45). Catalysed by thymidylate synthase: KZJ38_06675.
Step 5: dTMP => dTDP. ATP + dTMP <=> ADP + dTDP (R02094, EC 2.7.4.9). Catalysed by dTMP kinase: tmk (KZJ38_10615).
Step 6: dTDP <=> dTTP. ATP + dTDP <=> ADP + dTTP (R02093, EC 2.7.4.6). Catalysed by nucleoside-diphosphate kinase: ndk.

Guanine ribonucleotide biosynthesis, IMP => GDP,GTP (module M00050, complete in this genome):
Step 1: IMP => Xanthosine 5'-phosphate. IMP + NAD+ + H2O <=> Xanthosine 5'-phosphate + NADH + H+ (R01130, EC 1.1.1.205). Catalysed by IMP dehydrogenase: guaB (KZJ38_13345).
Step 2: Xanthosine 5'-phosphate => GMP. ATP + Xanthosine 5'-phosphate + Ammonia <=> AMP + Diphosphate + GMP (R01230, EC 6.3.5.2). Catalysed by GMP synthase (glutamine-hydrolysing): KZJ38_01450, guaA (KZJ38_13335). Alternatively: ATP + Xanthosine 5'-phosphate + L-Glutamine + H2O <=> AMP + Diphosphate + GMP + L-Glutamate (R01231, EC 6.3.5.2). Catalysed by GMP synthase (glutamine-hydrolysing): KZJ38_01450, guaA.
Step 3: GMP <=> GDP. ATP + GMP <=> ADP + GDP (R00332, EC 2.7.4.8). Catalysed by guanylate kinase: gmk (KZJ38_06040).
Step 4: GDP <=> GTP. ATP + GDP <=> ADP + GTP (R00330, EC 2.7.4.6). Catalysed by nucleoside-diphosphate kinase: ndk.

Pyrimidine ribonucleotide biosynthesis, UMP => UDP/UTP,CDP/CTP (module M00052, complete in this genome):
Step 1: UMP <=> UDP. ATP + UMP <=> ADP + UDP (R00158, EC 2.7.4.22). Catalysed by uridylate kinase: pyrH (KZJ38_13455).
Step 2: UDP <=> UTP. ATP + UDP <=> ADP + UTP (R00156, EC 2.7.4.6). Catalysed by nucleoside-diphosphate kinase: ndk.
Step 3: UTP => CTP. ATP + UTP + Ammonia <=> ADP + Orthophosphate + CTP (R00571, EC 6.3.4.2). Catalysed by CTP synthase: KZJ38_14100. Alternatively: ATP + UTP + L-Glutamine + H2O <=> ADP + Orthophosphate + CTP + L-Glutamate (R00573, EC 6.3.4.2). Catalysed by CTP synthase: KZJ38_14100.
Step 4: CTP <=> CDP. ATP + CDP <=> ADP + CTP (R00570, EC 2.7.4.6). Catalysed by nucleoside-diphosphate kinase: ndk.

Adenine ribonucleotide degradation, AMP => Urate (module M00958, complete in this genome):
Step 1: AMP => IMP. Reaction R00181. No gene is listed for this step.
Step 2: IMP => Inosine. IMP + H2O <=> Inosine + Orthophosphate (R01126, EC 3.1.3.5). Catalysed by 5'-nucleotidase: KZJ38_20845; 5'/3'-nucleotidase: surE (KZJ38_10150).
Step 3: From the substrate of step 1: AMP => Adenosine. AMP + H2O <=> Adenosine + Orthophosphate (R00183, EC 3.1.3.5). Catalysed by 5'-nucleotidase: KZJ38_20845; 5'/3'-nucleotidase: surE.
Step 4: Adenosine => Inosine. Adenosine + H2O <=> Inosine + Ammonia (R01560, EC 3.5.4.4). Catalysed by purine-nucleoside/S-methyl-5'-thioadenosine phosphorylase / adenosine deaminase: pgeF (KZJ38_10195).
Step 5: Inosine <=> Hypoxanthine. Inosine + Orthophosphate <=> Hypoxanthine + alpha-D-Ribose 1-phosphate (R01863, EC 2.4.2.1). Catalysed by purine-nucleoside/S-methyl-5'-thioadenosine phosphorylase / adenosine deaminase: pgeF.
Step 6: Hypoxanthine => Xanthine. Hypoxanthine + NAD+ + H2O <=> Xanthine + NADH + H+ (R01768, EC 1.17.1.4). Catalysed by xanthine dehydrogenase YagR molybdenum-binding subunit: KZJ38_27035, KZJ38_30140, KZJ38_31445; xanthine dehydrogenase YagS FAD-binding subunit: KZJ38_27030, KZJ38_30145, KZJ38_31440; xanthine dehydrogenase small subunit: xdhA (KZJ38_05260), xdhA (KZJ38_06295); xanthine dehydrogenase large subunit: xdhB (KZJ38_05265), xdhB (KZJ38_06290); xanthine dehydrogenase YagT iron-sulfur-binding subunit: KZJ38_27025, KZJ38_30150, KZJ38_31435.
Step 7: Xanthine => Urate. Xanthine + NAD+ + H2O <=> Urate + NADH + H+ (R02103, EC 1.17.1.4). Catalysed by xanthine dehydrogenase YagR molybdenum-binding subunit: KZJ38_27035, KZJ38_30140, KZJ38_31445; xanthine dehydrogenase YagS FAD-binding subunit: KZJ38_27030, KZJ38_30145, KZJ38_31440; xanthine dehydrogenase small subunit: xdhA; xanthine dehydrogenase large subunit: xdhB; xanthine dehydrogenase YagT iron-sulfur-binding subunit: KZJ38_27025, KZJ38_30150, KZJ38_31435.

Adenine ribonucleotide biosynthesis, IMP => ADP,ATP (module M00049, complete in this genome):
Step 1: IMP => N6-(1,2-Dicarboxyethyl)-AMP. GTP + IMP + L-Aspartate <=> GDP + Orthophosphate + N6-(1,2-Dicarboxyethyl)-AMP (R01135, EC 6.3.4.4). Catalysed by adenylosuccinate synthase: KZJ38_13940.
Step 2: N6-(1,2-Dicarboxyethyl)-AMP => AMP. N6-(1,2-Dicarboxyethyl)-AMP <=> Fumarate + AMP (R01083, EC 4.3.2.2). Catalysed by adenylosuccinate lyase: purB (KZJ38_04370).
Step 3: AMP <=> ADP. ATP + AMP <=> 2 ADP (R00127, EC 2.7.4.3). Catalysed by adenylate kinase: adk (KZJ38_19795).
Step 4: ADP <=> ATP. ATP + NDP <=> ADP + Nucleoside triphosphate (R00331, EC 2.7.4.6). Catalysed by nucleoside-diphosphate kinase: ndk.

Guanine ribonucleotide degradation, GMP => Urate (module M00959, complete in this genome):
Step 1: GMP => Guanosine. GMP + H2O <=> Guanosine + Orthophosphate (R01227, EC 3.1.3.5). Catalysed by 5'-nucleotidase: KZJ38_20845; 5'/3'-nucleotidase: surE.
Step 2: Guanosine <=> Guanine. Guanosine + Orthophosphate <=> Guanine + alpha-D-Ribose 1-phosphate (R02147, EC 2.4.2.1). Catalysed by purine-nucleoside/S-methyl-5'-thioadenosine phosphorylase / adenosine deaminase: pgeF.
Step 3: Guanine => Xanthine. Guanine + H2O <=> Xanthine + Ammonia (R01676, EC 3.5.4.3). Catalysed by guanine deaminase: guaD (KZJ38_06275).
Step 4: Xanthine => Urate. Reaction R02103 (KZJ38_27035, KZJ38_30140, KZJ38_31445, KZJ38_27030, KZJ38_30145, KZJ38_31440, xdhA, xdhB, KZJ38_27025, KZJ38_30150, KZJ38_31435), as in step 7 of module M00958.

Further reactions:
AMP => Adenine. AMP + H2O <=> Adenine + D-Ribose 5-phosphate (R00182, EC 3.2.2.4). Catalysed by AMP nucleosidase: KZJ38_35965.
Adenine <=> AMP. AMP + Diphosphate <=> Adenine + 5-Phospho-alpha-D-ribose 1-diphosphate (R00190, EC 2.4.2.7). Catalysed by adenine phosphoribosyltransferase: KZJ38_21045.
Adenine => Hypoxanthine. Adenine + H2O <=> Hypoxanthine + Ammonia (R01244, EC 3.5.4.2). Catalysed by adenine deaminase: KZJ38_06280.
Hypoxanthine => IMP. IMP + Diphosphate <=> Hypoxanthine + 5-Phospho-alpha-D-ribose 1-diphosphate (R01132, EC 2.4.2.8). Catalysed by hypoxanthine phosphoribosyltransferase: KZJ38_04020.
dGTP => Deoxyguanosine. dGTP + H2O <=> Deoxyguanosine + Triphosphate (R01856, EC 3.1.5.1). Catalysed by dGTPase: KZJ38_03195.
dGMP => Deoxyguanosine. dGMP + H2O <=> Deoxyguanosine + Orthophosphate (R01968, EC 3.1.3.5, 3.1.3.89). Catalysed by 5'-nucleotidase: KZJ38_20845; 5'/3'-nucleotidase: surE; 5'-nucleotidase: KZJ38_07395.
Guanine => GMP. GMP + Diphosphate <=> Guanine + 5-Phospho-alpha-D-ribose 1-diphosphate (R01229, EC 2.4.2.8). Catalysed by hypoxanthine phosphoribosyltransferase: KZJ38_04020.
dGMP <=> dGDP. ATP + dGMP <=> ADP + dGDP (R02090, EC 2.7.4.8). Catalysed by guanylate kinase: gmk.
Uracil => UMP. UMP + Diphosphate <=> Uracil + 5-Phospho-alpha-D-ribose 1-diphosphate (R00966, EC 2.4.2.9). Catalysed by uracil phosphoribosyltransferase: upp (KZJ38_08120); pyrimidine operon attenuation protein / uracil phosphoribosyltransferase: pyrR (KZJ38_16325).
UMP => Uridine. UMP + H2O <=> Uridine + Orthophosphate (R00963, EC 3.1.3.5). Catalysed by 5'-nucleotidase: KZJ38_20845; 5'/3'-nucleotidase: surE.
CMP => Cytidine. CMP + H2O <=> Cytidine + Orthophosphate (R00511, EC 3.1.3.5). Catalysed by 5'-nucleotidase: KZJ38_20845; 5'/3'-nucleotidase: surE.
CMP <=> CDP. ATP + CMP <=> ADP + CDP (R00512, EC 2.7.4.25). Catalysed by CMP/dCMP kinase: cmk (KZJ38_06450).
dUMP => dUDP. ATP + dUMP <=> ADP + dUDP (R02098, EC 2.7.4.9). Catalysed by dTMP kinase: tmk.
dUMP => Deoxyuridine. dUMP + H2O <=> Deoxyuridine + Orthophosphate (R02102, EC 3.1.3.5, 3.1.3.89). Catalysed by 5'-nucleotidase: KZJ38_20845; 5'/3'-nucleotidase: surE; 5'-nucleotidase: KZJ38_07395.
dCMP => Deoxycytidine. dCMP + H2O <=> Deoxycytidine + Orthophosphate (R01664, EC 3.1.3.5, 3.1.3.89). Catalysed by 5'-nucleotidase: KZJ38_20845; 5'/3'-nucleotidase: surE; 5'-nucleotidase: KZJ38_07395.
dCMP <=> dCDP. ATP + dCMP <=> ADP + dCDP (R01665, EC 2.7.4.25). Catalysed by CMP/dCMP kinase: cmk.
dCTP => dUTP. dCTP + H2O <=> dUTP + Ammonia (R02325, EC 3.5.4.13). Catalysed by dCTP deaminase: dcd (KZJ38_15430).
dTMP => Thymidine. dTMP + H2O <=> Thymidine + Orthophosphate (R01569, EC 3.1.3.5, 3.1.3.89). Catalysed by 5'-nucleotidase: KZJ38_20845; 5'/3'-nucleotidase: surE; 5'-nucleotidase: KZJ38_07395.
dTTP => dTMP. dTTP + H2O <=> dTMP + Diphosphate (R11323, EC 3.6.1.-). Catalysed by nucleoside triphosphate pyrophosphatase: KZJ38_08085.
Inosine => Hypoxanthine. Inosine + H2O <=> Hypoxanthine + D-Ribose (R01770, EC 3.2.2.1). Catalysed by purine nucleosidase: KZJ38_18480.
Adenosine <=> AMP. ATP + Adenosine <=> ADP + AMP (R00185, EC 2.7.1.20). Catalysed by adenosine kinase: KZJ38_04070.
Adenosine => Adenine. Adenosine + H2O <=> Adenine + D-Ribose (R01245, EC 3.2.2.1). Catalysed by purine nucleosidase: KZJ38_18480.
Adenosine <=> Adenine. Adenosine + Orthophosphate <=> Adenine + alpha-D-Ribose 1-phosphate (R01561, EC 2.4.2.1). Catalysed by purine-nucleoside/S-methyl-5'-thioadenosine phosphorylase / adenosine deaminase: pgeF.
Xanthine => Xanthosine 5'-phosphate. Xanthosine 5'-phosphate + Diphosphate <=> Xanthine + 5-Phospho-alpha-D-ribose 1-diphosphate (R02142, EC 2.4.2.8). Catalysed by hypoxanthine phosphoribosyltransferase: KZJ38_04020.
Xanthosine 5'-phosphate => Xanthosine. Xanthosine 5'-phosphate + H2O <=> Xanthosine + Orthophosphate (R02719, EC 3.1.3.5). Catalysed by 5'-nucleotidase: KZJ38_20845; 5'/3'-nucleotidase: surE.
Xanthosine => Xanthine. Xanthosine + H2O <=> Xanthine + D-Ribose (R02143, EC 3.2.2.1). Catalysed by purine nucleosidase: KZJ38_18480.
UTP => UMP. UTP + H2O <=> UMP + Diphosphate (R00662, EC 3.6.1.-). Catalysed by nucleoside triphosphate pyrophosphatase: KZJ38_08085.
CTP => CMP. CTP + H2O <=> CMP + Diphosphate (R00515, EC 3.6.1.-). Catalysed by nucleoside triphosphate pyrophosphatase: KZJ38_08085.
Guanosine => Guanine. Guanosine + H2O <=> Guanine + D-Ribose (R01677, EC 3.2.2.1). Catalysed by purine nucleosidase: KZJ38_18480.
XTP => Xanthosine 5'-phosphate. XTP + H2O <=> Xanthosine 5'-phosphate + Diphosphate (R02720, EC 3.6.1.66). Catalysed by XTP/dITP diphosphohydrolase: rdgB (KZJ38_06025).
dIDP <=> dITP. ATP + dIDP <=> ADP + dITP (R03530, EC 2.7.4.6). Catalysed by nucleoside-diphosphate kinase: ndk.
dITP => 2'-Deoxyinosine 5'-phosphate. dITP + H2O <=> 2'-Deoxyinosine 5'-phosphate + Diphosphate (R03531, EC 3.6.1.66). Catalysed by XTP/dITP diphosphohydrolase: rdgB.
2'-Deoxyinosine 5'-phosphate => Deoxyinosine. 2'-Deoxyinosine 5'-phosphate + H2O <=> Deoxyinosine + Orthophosphate (R12958, EC 3.1.3.5, 3.1.3.89). Catalysed by 5'-nucleotidase: KZJ38_20845; 5'/3'-nucleotidase: surE; 5'-nucleotidase: KZJ38_07395.
IDP <=> ITP. ATP + IDP <=> ADP + ITP (R00722, EC 2.7.4.6). Catalysed by nucleoside-diphosphate kinase: ndk.
dAMP <=> dADP. ATP + dAMP <=> ADP + dADP (R01547, EC 2.7.4.3). Catalysed by adenylate kinase: adk.
dAMP => Deoxyadenosine. dAMP + H2O <=> Deoxyadenosine + Orthophosphate (R02088, EC 3.1.3.5, 3.1.3.89). Catalysed by 5'-nucleotidase: KZJ38_20845; 5'/3'-nucleotidase: surE; 5'-nucleotidase: KZJ38_07395.

Modules complete in this genome:
Adenine ribonucleotide biosynthesis, IMP => ADP,ATP (M00049)
Guanine ribonucleotide biosynthesis, IMP => GDP,GTP (M00050)
Pyrimidine ribonucleotide biosynthesis, UMP => UDP/UTP,CDP/CTP (M00052)
Deoxyribonucleotide biosynthesis, ADP/GDP/CDP/UDP => dATP/dGTP/dCTP/dUTP (M00053)
Pyrimidine deoxyribonucleotide biosynthesis, UDP => dTTP (M00938)
Guanine ribonucleotide degradation, GMP => Urate (M00959)
Adenine ribonucleotide degradation, AMP => Urate (M00958)
